One subsystem of Path2Models BMID000000141598, a genome-scale metabolic model of Borrelia burgdorferi (strain ZS7): 1 reaction and 1 gene.
The model assigns no subsystems; reactions are grouped by the KEGG pathway of their KEGG reaction, so a group may be only a fragment of its pathway. Arrows are two-way because the pipeline did not curate directions.

- CoA + acetoacetyl-CoA(4-) ⇌ 2 acetyl-CoA(4-) in the intracellular. Acetyl-CoA:acetyl-CoA C-acetyltransferase (EC 2.3.1.16, 2.3.1.9), encoded by BbuZS7_0109.

Subsystem: Lysine degradation